Cardiolipin Biosynthesis CL(i-12:0/i-20:0/a-17:0/i-19:0)[rac] (SMP0478863)

Organism: Homo sapiens
Category: Metabolite Pathway / Metabolic

Summary:
Cardiolipin (CL) is an important component of the inner mitochondrial membrane where it constitutes about 20% of the total lipid composition. It is essential for the optimal function of numerous enzymes that are involved in mitochondrial energy metabolism (Wikipedia). Cardiolipin biosynthesis occurs mainly in the mitochondria, but there also exists an alternative synthesis route for CDP-diacylglycerol that takes place in the endoplasmic reticulum. This second route may supplement this pathway. All membrane-localized enzymes are coloured dark green in the image. First, dihydroxyacetone phosphate (or glycerone phosphate) from glycolysis is used by the cytosolic enzyme glycerol-3-phosphate dehydrogenase [NAD(+)] to synthesize sn-glycerol 3-phosphate. Second, the mitochondrial outer membrane enzyme glycerol-3-phosphate acyltransferase esterifies an acyl-group to the sn-1 position of sn-glycerol 3-phosphate to form 1-acyl-sn-glycerol 3-phosphate (lysophosphatidic acid or LPA). Third, the enzyme 1-acyl-sn-glycerol-3-phosphate acyltransferase converts LPA into phosphatidic acid (PA or 1,2-diacyl-sn-glycerol 3-phosphate) by esterifying an acyl-group to the sn-2 position of the glycerol backbone. PA is then transferred to the inner mitochondrial membrane to continue cardiolipin synthesis. Fourth, magnesium-dependent phosphatidate cytidylyltransferase catalyzes the conversion of PA into CDP-diacylglycerol. Fifth, CDP-diacylglycerol--glycerol-3-phosphate 3-phosphatidyltransferase synthesizes phosphatidylglycerophosphate (PGP). Sixth, phosphatidylglycerophosphatase and protein-tyrosine phosphatase dephosphorylates PGP to form phosphatidylglycerol (PG). Last, cardiolipin synthase catalyzes the synthesis of cardiolipin by transferring a phosphatidyl group from a second CDP-diacylglycerol to PG. It requires a divalent metal cation cofactor.

Proteins:
Glycerol-3-phosphate dehydrogenase [NAD(+)], cytoplasmic (GPD1, P21695); 1-Acyl-sn-glycerol-3-phosphate acyltransferase epsilon (AGPAT5, Q9NUQ2); Phosphatidate cytidylyltransferase 2 (CDS2, O95674); CDP-diacylglycerol--glycerol-3-phosphate 3-phosphatidyltransferase, mitochondrial (PGS1, Q32NB8); Phosphatidylglycerophosphatase and protein-tyrosine phosphatase 1 (PTPMT1, Q8WUK0); Cardiolipin synthase (CRLS1, Q9UJA2); Glycerol-3-phosphate acyltransferase

Genes in the diagram:
GPAM

Metabolites:
CDP-DG(a-17:0/i-19:0); CDP-DG(i-12:0/i-20:0); Coenzyme A; Cytidine monophosphate; Cytidine triphosphate; Dihydroxyacetone phosphate; Glycerol 3-phosphate; Hydrogen Ion; Isododecanoyl-CoA; Isoeicosanoyl-CoA; LysoPA(i-12:0/0:0); NAD; NADH; PA(i-12:0/i-20:0); PG(16:0/16:0); PGP(i-12:0/i-20:0); Phosphate; Pyrophosphate; Water

Reactions among these elements:
1. Dihydroxyacetone phosphate + NADH => Glycerol 3-phosphate + NAD; catalyst: Glycerol-3-phosphate dehydrogenase [NAD(+)], cytoplasmic (GPD1)
2. Isododecanoyl-CoA + Glycerol 3-phosphate => Coenzyme A + LysoPA(i-12:0/0:0); catalyst: Glycerol-3-phosphate acyltransferase (GPAM)
3. LysoPA(i-12:0/0:0) + Isoeicosanoyl-CoA => PA(i-12:0/i-20:0) + Coenzyme A; catalyst: 1-Acyl-sn-glycerol-3-phosphate acyltransferase epsilon (AGPAT5)
4. Cytidine triphosphate + PA(i-12:0/i-20:0) => Pyrophosphate + CDP-DG(i-12:0/i-20:0); catalyst: Phosphatidate cytidylyltransferase 2 (CDS2)
5. CDP-DG(i-12:0/i-20:0) + Glycerol 3-phosphate => PGP(i-12:0/i-20:0) + Cytidine monophosphate; catalyst: CDP-diacylglycerol--glycerol-3-phosphate 3-phosphatidyltransferase, mitochondrial (PGS1)

References:
PMID 16678169, PMID 21173190, PMID 22409430, PMID 24549054, PMID 7772607, PMID 14702039, PMID 17974005